filtered-Reactions.tbl (DriesClose/Validation-PaRMMoSaHN): NAD/NADP-NADH/NADPH cytosolic interconversion (yeast)
Organism: an organism or community that the file does not name
14 reactions and 2 genes.

1. ATP:NAD+ 2'-phosphotransferase (rxn00077_c0), EC 2.7.1.23
   ATP + NAD -> H+ + ADP + NADP  (cytosol)
   Genes: HFBJIN_08805

2. ATP:NADH 2'-phosphotransferase (rxn00078_c0), EC 2.7.1.86, 2.7.1.96
   ATP + NADH -> H+ + ADP + NADPH  (cytosol)
   Genes: HFBJIN_08805

3. Isocitrate:NADP+ oxidoreductase (decarboxylating) (rxn00198_c0), EC 1.1.1.42
   NADP + Isocitrate -> CO2 + 2-Oxoglutarate + NADPH  (cytosol)
   Genes: HFBJIN_21360

4. Isocitrate:NADP+ oxidoreductase (decarboxylating) (rxn01387_c0), EC 1.1.1.42
   NADP + Isocitrate <-> H+ + NADPH + Oxalosuccinate  (cytosol)
   Genes: HFBJIN_21360

5. oxalosuccinate carboxy-lyase (2-oxoglutarate-forming) (rxn00199_c0), EC 1.1.1.42
   H+ + Oxalosuccinate -> CO2 + 2-Oxoglutarate  (cytosol)
   Genes: HFBJIN_21360

6. Isocitrate:NADP+ oxidoreductase (rxn15278_c0), EC 1.1.1.42
   NADP + D-threo-Isocitric acid <-> H+ + NADPH + Oxalosuccinate  (cytosol)
   Genes: HFBJIN_21360

7. Isocitrate:NADP+ oxidoreductase (rxn15279_c0), EC 1.1.1.42
   NADP + D-erythro-Isocitric acid <-> H+ + NADPH + Oxalosuccinate  (cytosol)
   Genes: HFBJIN_21360

8. NAD kinase (GTP) (rxn10056_c0), EC 2.7.1.23
   NAD + GTP -> H+ + NADP + GDP  (cytosol)
   Genes: HFBJIN_08805

9. NAD kinase (dATP) (rxn10057_c0), EC 2.7.1.23
   NAD + dATP -> H+ + NADP + dADP  (cytosol)
   Genes: HFBJIN_08805

10. NAD kinase (dGTP) (rxn10058_c0), EC 2.7.1.23
   NAD + dGTP -> H+ + NADP + dGDP  (cytosol)
   Genes: HFBJIN_08805

11. NAD kinase (dCTP) (rxn10059_c0), EC 2.7.1.23
   NAD + dCTP -> H+ + NADP + dCDP  (cytosol)
   Genes: HFBJIN_08805

12. NAD kinase (dTTP) (rxn10060_c0), EC 2.7.1.23
   NAD + TTP -> H+ + NADP + dTDP  (cytosol)
   Genes: HFBJIN_08805

13. Isocitrate:NADP+ oxidoreductase (decarboxylating) (rxn15022_c0), EC 1.1.1.42
   NADP + D-threo-Isocitric acid -> CO2 + 2-Oxoglutarate + NADPH  (cytosol)
   Genes: HFBJIN_21360

14. Isocitrate:NADP+ oxidoreductase (decarboxylating) (rxn15023_c0), EC 1.1.1.42
   NADP + D-erythro-Isocitric acid -> CO2 + 2-Oxoglutarate + NADPH  (cytosol)
   Genes: HFBJIN_21360